A KEGG organism pathway
Organism: Guyparkeria halophila (Prokaryotes > Bacteria > other Gammaproteobacteria > Guyparkeria)
The steps and any description are KEGG's general ones. This genome's genes are matched to them by orthology.

Reaction sequence 1:
Step 1: ADP => dADP. dADP + Thioredoxin disulfide + H2O <=> Thioredoxin + ADP (R02017, EC 1.17.4.1). Catalysed by ribonucleoside-diphosphate reductase alpha chain: GM160_06625, GM160_07270; ribonucleoside-diphosphate reductase beta chain: GM160_06630.
Step 2: dADP <=> dATP. ATP + dADP <=> ADP + dATP (R01137, EC 2.7.4.6). Catalysed by nucleoside-diphosphate kinase: GM160_00425.
Step 3: New starting compound: GDP => dGDP. dGDP + Thioredoxin disulfide + H2O <=> GDP + Thioredoxin (R02019, EC 1.17.4.1). Catalysed by ribonucleoside-diphosphate reductase alpha chain: GM160_06625, GM160_07270; ribonucleoside-diphosphate reductase beta chain: GM160_06630.
Step 4: dGDP <=> dGTP. ATP + dGDP <=> ADP + dGTP (R01857, EC 2.7.4.6). Catalysed by nucleoside-diphosphate kinase: GM160_00425.
Step 5: New starting compound: CDP => dCDP. dCDP + Thioredoxin disulfide + H2O <=> Thioredoxin + CDP (R02024, EC 1.17.4.1). Catalysed by ribonucleoside-diphosphate reductase alpha chain: GM160_06625, GM160_07270; ribonucleoside-diphosphate reductase beta chain: GM160_06630.
Step 6: dCDP <=> dCTP. ATP + dCDP <=> ADP + dCTP (R02326, EC 2.7.4.6). Catalysed by nucleoside-diphosphate kinase: GM160_00425.
Step 7: New starting compound: UDP <=> dUDP. dUDP + Thioredoxin disulfide + H2O <=> Thioredoxin + UDP (R02018, EC 1.17.4.1). Catalysed by ribonucleoside-diphosphate reductase alpha chain: GM160_06625, GM160_07270; ribonucleoside-diphosphate reductase beta chain: GM160_06630.
Step 8: dUDP <=> dUTP. ATP + dUDP <=> ADP + dUTP (R02331, EC 2.7.4.6). Catalysed by nucleoside-diphosphate kinase: GM160_00425.

Reaction sequence 2:
Step 1: UDP <=> dUDP. Reaction R02018 (GM160_06625, GM160_07270, GM160_06630), as in step 7 of reaction sequence 1.
Step 2: dUDP <=> dUTP. Reaction R02331 (GM160_00425), as in step 8 of reaction sequence 1.
Step 3: dUTP => dUMP. dUTP + H2O <=> dUMP + Diphosphate (R02100, EC 3.6.1.23). Catalysed by dUTP diphosphatase: GM160_11460.
Step 4: dUMP => dTMP. dUMP + 5,10-Methylenetetrahydrofolate <=> Dihydrofolate + dTMP (R02101, EC 2.1.1.45). Catalysed by thymidylate synthase: GM160_04000.
Step 5: dTMP => dTDP. ATP + dTMP <=> ADP + dTDP (R02094, EC 2.7.4.9). Catalysed by dTMP kinase: GM160_03455.
Step 6: dTDP <=> dTTP. ATP + dTDP <=> ADP + dTTP (R02093, EC 2.7.4.6). Catalysed by nucleoside-diphosphate kinase: GM160_00425.

Reaction sequence 3:
Step 1: IMP => Xanthosine 5'-phosphate. IMP + NAD+ + H2O <=> Xanthosine 5'-phosphate + NADH + H+ (R01130, EC 1.1.1.205). Catalysed by IMP dehydrogenase: guaB (GM160_05155).
Step 2: Xanthosine 5'-phosphate => GMP. ATP + Xanthosine 5'-phosphate + Ammonia <=> AMP + Diphosphate + GMP (R01230, EC 6.3.5.2). Catalysed by GMP synthase (glutamine-hydrolysing): guaA (GM160_05150). Alternatively: ATP + Xanthosine 5'-phosphate + L-Glutamine + H2O <=> AMP + Diphosphate + GMP + L-Glutamate (R01231, EC 6.3.5.2). Catalysed by GMP synthase (glutamine-hydrolysing): guaA.
Step 3: GMP <=> GDP. ATP + GMP <=> ADP + GDP (R00332, EC 2.7.4.8). Catalysed by guanylate kinase: GM160_00130.
Step 4: GDP <=> GTP. ATP + GDP <=> ADP + GTP (R00330, EC 2.7.4.6). Catalysed by nucleoside-diphosphate kinase: GM160_00425.

Reaction sequence 4:
Step 1: UMP <=> UDP. ATP + UMP <=> ADP + UDP (R00158, EC 2.7.4.22). Catalysed by uridylate kinase: GM160_09075.
Step 2: UDP <=> UTP. ATP + UDP <=> ADP + UTP (R00156, EC 2.7.4.6). Catalysed by nucleoside-diphosphate kinase: GM160_00425.
Step 3: UTP => CTP. ATP + UTP + Ammonia <=> ADP + Orthophosphate + CTP (R00571, EC 6.3.4.2). Catalysed by CTP synthase: GM160_04730. Alternatively: ATP + UTP + L-Glutamine + H2O <=> ADP + Orthophosphate + CTP + L-Glutamate (R00573, EC 6.3.4.2). Catalysed by CTP synthase: GM160_04730.
Step 4: CTP <=> CDP. ATP + CDP <=> ADP + CTP (R00570, EC 2.7.4.6). Catalysed by nucleoside-diphosphate kinase: GM160_00425.

Reaction sequence 5:
Step 1: IMP => N6-(1,2-Dicarboxyethyl)-AMP. GTP + IMP + L-Aspartate <=> GDP + Orthophosphate + N6-(1,2-Dicarboxyethyl)-AMP (R01135, EC 6.3.4.4). Catalysed by adenylosuccinate synthase: GM160_09595.
Step 2: N6-(1,2-Dicarboxyethyl)-AMP => AMP. N6-(1,2-Dicarboxyethyl)-AMP <=> Fumarate + AMP (R01083, EC 4.3.2.2). Catalysed by adenylosuccinate lyase: purB (GM160_06500).
Step 3: AMP <=> ADP. ATP + AMP <=> 2 ADP (R00127, EC 2.7.4.3). Catalysed by adenylate kinase: GM160_01590.
Step 4: ADP <=> ATP. ATP + NDP <=> ADP + Nucleoside triphosphate (R00331, EC 2.7.4.6). Catalysed by nucleoside-diphosphate kinase: GM160_00425.

Reaction sequence 6 (genes listed for only part of it):
Step 1: AMP => IMP. Reaction R00181. No gene is listed for this step.
Step 2: IMP => Inosine. IMP + H2O <=> Inosine + Orthophosphate (R01126, EC 3.1.3.5, 3.1.3.-). Catalysed by 5'/3'-nucleotidase: surE (GM160_09505); GMP/IMP 5'-nucleotidase: GM160_01145.
Step 3: From the substrate of step 1: AMP => Adenosine. AMP + H2O <=> Adenosine + Orthophosphate (R00183, EC 3.1.3.5). Catalysed by 5'/3'-nucleotidase: surE.
Step 4: Adenosine => Inosine. Adenosine + H2O <=> Inosine + Ammonia (R01560, EC 3.5.4.4). Catalysed by purine-nucleoside/S-methyl-5'-thioadenosine phosphorylase / adenosine deaminase: pgeF (GM160_09910).
Step 5: Inosine <=> Hypoxanthine. Inosine + Orthophosphate <=> Hypoxanthine + alpha-D-Ribose 1-phosphate (R01863, EC 2.4.2.1). Catalysed by purine-nucleoside/S-methyl-5'-thioadenosine phosphorylase / adenosine deaminase: pgeF.
Step 6: Hypoxanthine => Xanthine. Reaction R01768 or R01769. No gene is listed for this step.
Step 7: Xanthine => Urate. Reaction R02103 or R02107. No gene is listed for this step.

Reaction sequence 7 (genes listed for only part of it):
Step 1: GMP => Guanosine. GMP + H2O <=> Guanosine + Orthophosphate (R01227, EC 3.1.3.5, 3.1.3.-). Catalysed by 5'/3'-nucleotidase: surE; GMP/IMP 5'-nucleotidase: GM160_01145.
Step 2: Guanosine <=> Guanine. Guanosine + Orthophosphate <=> Guanine + alpha-D-Ribose 1-phosphate (R02147, EC 2.4.2.1). Catalysed by purine-nucleoside/S-methyl-5'-thioadenosine phosphorylase / adenosine deaminase: pgeF.
Step 3: Guanine => Xanthine. Reaction R01676. No gene is listed for this step.
Step 4: Xanthine => Urate. Reaction R02103 or R02107. No gene is listed for this step.

Further reactions:
  Hypoxanthine => IMP. IMP + Diphosphate <=> Hypoxanthine + 5-Phospho-alpha-D-ribose 1-diphosphate (R01132, EC 2.4.2.8). Catalysed by hypoxanthine phosphoribosyltransferase: GM160_08890.
  dGTP => Deoxyguanosine. dGTP + H2O <=> Deoxyguanosine + Triphosphate (R01856, EC 3.1.5.1). Catalysed by dGTPase: dgt (GM160_00080).
  dGMP => Deoxyguanosine. dGMP + H2O <=> Deoxyguanosine + Orthophosphate (R01968, EC 3.1.3.5, 3.1.3.89). Catalysed by 5'/3'-nucleotidase: surE; 5'-deoxynucleotidase: GM160_00085.
  Guanine => GMP. GMP + Diphosphate <=> Guanine + 5-Phospho-alpha-D-ribose 1-diphosphate (R01229, EC 2.4.2.8). Catalysed by hypoxanthine phosphoribosyltransferase: GM160_08890.
  dGMP <=> dGDP. ATP + dGMP <=> ADP + dGDP (R02090, EC 2.7.4.8). Catalysed by guanylate kinase: GM160_00130.
  Cytosine => Uracil. Cytosine + H2O <=> Uracil + Ammonia (R00974, EC 3.5.4.1). Catalysed by cytosine/creatinine deaminase: GM160_02865.
  Uracil => UMP. UMP + Diphosphate <=> Uracil + 5-Phospho-alpha-D-ribose 1-diphosphate (R00966, EC 2.4.2.9). Catalysed by pyrimidine operon attenuation protein / uracil phosphoribosyltransferase: pyrR (GM160_05315).
  UMP => Uridine. UMP + H2O <=> Uridine + Orthophosphate (R00963, EC 3.1.3.5). Catalysed by 5'/3'-nucleotidase: surE.
  CMP => Cytidine. CMP + H2O <=> Cytidine + Orthophosphate (R00511, EC 3.1.3.5). Catalysed by 5'/3'-nucleotidase: surE.
  CMP <=> CDP. ATP + CMP <=> ADP + CDP (R00512, EC 2.7.4.25). Catalysed by CMP/dCMP kinase: GM160_08325.
  dUMP => dUDP. ATP + dUMP <=> ADP + dUDP (R02098, EC 2.7.4.9). Catalysed by dTMP kinase: GM160_03455.
  dUMP => Deoxyuridine. dUMP + H2O <=> Deoxyuridine + Orthophosphate (R02102, EC 3.1.3.5, 3.1.3.89). Catalysed by 5'/3'-nucleotidase: surE; 5'-deoxynucleotidase: GM160_00085.
  dCMP => Deoxycytidine. dCMP + H2O <=> Deoxycytidine + Orthophosphate (R01664, EC 3.1.3.5, 3.1.3.89). Catalysed by 5'/3'-nucleotidase: surE; 5'-deoxynucleotidase: GM160_00085.
  dCMP <=> dCDP. ATP + dCMP <=> ADP + dCDP (R01665, EC 2.7.4.25). Catalysed by CMP/dCMP kinase: GM160_08325.
  dCTP => dUTP. dCTP + H2O <=> dUTP + Ammonia (R02325, EC 3.5.4.13). Catalysed by dCTP deaminase: GM160_09340.
  dTMP => Thymidine. dTMP + H2O <=> Thymidine + Orthophosphate (R01569, EC 3.1.3.5, 3.1.3.89). Catalysed by 5'/3'-nucleotidase: surE; 5'-deoxynucleotidase: GM160_00085.
  dTTP => dTMP. dTTP + H2O <=> dTMP + Diphosphate (R11323, EC 3.6.1.-). Catalysed by nucleoside triphosphate pyrophosphatase: maf (GM160_07750).
  Adenosine <=> Adenine. Adenosine + Orthophosphate <=> Adenine + alpha-D-Ribose 1-phosphate (R01561, EC 2.4.2.1). Catalysed by purine-nucleoside/S-methyl-5'-thioadenosine phosphorylase / adenosine deaminase: pgeF.
  Xanthine => Xanthosine 5'-phosphate. Xanthosine 5'-phosphate + Diphosphate <=> Xanthine + 5-Phospho-alpha-D-ribose 1-diphosphate (R02142, EC 2.4.2.8). Catalysed by hypoxanthine phosphoribosyltransferase: GM160_08890.
  Xanthosine 5'-phosphate => Xanthosine. Xanthosine 5'-phosphate + H2O <=> Xanthosine + Orthophosphate (R02719, EC 3.1.3.5). Catalysed by 5'/3'-nucleotidase: surE.
  UTP => UMP. UTP + H2O <=> UMP + Diphosphate (R00662, EC 3.6.1.-). Catalysed by nucleoside triphosphate pyrophosphatase: maf.
  CTP => CMP. CTP + H2O <=> CMP + Diphosphate (R00515, EC 3.6.1.-). Catalysed by nucleoside triphosphate pyrophosphatase: maf.
  XTP => Xanthosine 5'-phosphate. XTP + H2O <=> Xanthosine 5'-phosphate + Diphosphate (R02720, EC 3.6.1.66). Catalysed by XTP/dITP diphosphohydrolase: rdgB (GM160_11495).
  dIDP <=> dITP. ATP + dIDP <=> ADP + dITP (R03530, EC 2.7.4.6). Catalysed by nucleoside-diphosphate kinase: GM160_00425.
  dITP => 2'-Deoxyinosine 5'-phosphate. dITP + H2O <=> 2'-Deoxyinosine 5'-phosphate + Diphosphate (R03531, EC 3.6.1.66). Catalysed by XTP/dITP diphosphohydrolase: rdgB.
  2'-Deoxyinosine 5'-phosphate => Deoxyinosine. 2'-Deoxyinosine 5'-phosphate + H2O <=> Deoxyinosine + Orthophosphate (R12958, EC 3.1.3.5, 3.1.3.89). Catalysed by 5'/3'-nucleotidase: surE; 5'-deoxynucleotidase: GM160_00085.
  IDP <=> ITP. ATP + IDP <=> ADP + ITP (R00722, EC 2.7.4.6). Catalysed by nucleoside-diphosphate kinase: GM160_00425.
  dAMP <=> dADP. ATP + dAMP <=> ADP + dADP (R01547, EC 2.7.4.3). Catalysed by adenylate kinase: GM160_01590.
  dAMP => Deoxyadenosine. dAMP + H2O <=> Deoxyadenosine + Orthophosphate (R02088, EC 3.1.3.5, 3.1.3.89). Catalysed by 5'/3'-nucleotidase: surE; 5'-deoxynucleotidase: GM160_00085.

The pathway described above: Nucleotide metabolism - Guyparkeria halophila
KEGG pathway ghl01232
Class: Pathway map

Modules complete in this genome:
  Adenine ribonucleotide biosynthesis, IMP => ADP,ATP (M00049)
  Guanine ribonucleotide biosynthesis, IMP => GDP,GTP (M00050)
  Pyrimidine ribonucleotide biosynthesis, UMP => UDP/UTP,CDP/CTP (M00052)
  Deoxyribonucleotide biosynthesis, ADP/GDP/CDP/UDP => dATP/dGTP/dCTP/dUTP (M00053)
  Pyrimidine deoxyribonucleotide biosynthesis, UDP => dTTP (M00938)
